One subsystem of AGORA2 Streptococcus pneumoniae GA07228, a genome-scale metabolic model of Streptococcus pneumoniae GA07228, version 2.01: 8 reactions and 10 genes.

- chorismate + L-glutamine => anthranilate + L-glutamate + H+ + Pyruvate in the cytosol. anthranilate synthase (EC 4.1.3.27), encoded by 760754.3.1714_1.peg.
- anthranilate + 5-Phospho-alpha-D-ribose 1-diphosphate => Diphosphate + N-(5-Phospho-D-ribosyl)anthranilate in the cytosol. anthranilate phosphoribosyltransferase (EC 2.4.2.18), encoded by 760754.3.1712_5.peg.
- N-(5-Phospho-D-ribosyl)anthranilate <=> 1-(2-Carboxyphenylamino)-1-deoxy-D-ribulose 5-phosphate in the cytosol. phosphoribosylanthranilate isomerase (EC 5.3.1.24), encoded by 760754.3.1710_6.peg.
- 1-(2-Carboxyphenylamino)-1-deoxy-D-ribulose 5-phosphate + H+ => C-(3-Indolyl)-glycerol 3-phosphate + CO2 + H2O in the cytosol. indole-3-glycerol-phosphate synthase (EC 4.1.1.48), encoded by 760754.3.1711_9.peg.
- C-(3-Indolyl)-glycerol 3-phosphate + L-serine => Glyceraldehyde 3-phosphate + H2O + L-tryptophan in the cytosol. tryptophan synthase (indoleglycerol phosphate) (EC 4.2.1.20), encoded by 760754.3.1708_10.peg or 760754.3.1709_11.peg.
- C-(3-Indolyl)-glycerol 3-phosphate <=> Glyceraldehyde 3-phosphate + Indole in the cytosol. (1S,2R)-1-C-(indol-3-yl)glycerol 3-phosphate (EC 4.2.1.20), encoded by SPAR13_RS11325 and SPAR13_RS11320.
- Indole + L-serine => H2O + L-tryptophan in the cytosol. tryptophan synthase (indole) (EC 4.2.1.122, 4.2.1.20), encoded by SPAR13_RS11320 and SPAR13_RS11325.
- chorismate + Ammonium => anthranilate + H2O + H+ + Pyruvate in the cytosol. anthranilate synthase 2 (EC 4.1.3.27), encoded by SPAR13_RS11345 and SPAR13_RS11350.

Subsystem: Tryptophan metabolism